One subsystem of Model Exported from COBRA Toolbox (emilpaulitz/PCM), a genome-scale metabolic model of an organism or community that the file does not name: 1302 reactions and 102 genes (part 19 of 19).

reaction | equation | compartment | EC | gene rule | PMID
photosystem II | 2 H2O, water [chloroplast] + 4 H+, proton [chloroplast] + 4 Photon [chloroplast] + 2 Plastoquinone-9 [chloroplast] -> O2, oxygen [chloroplast] + 4 H+, proton [thylakoidLumen] + 2 Plastoquinol-9 [chloroplast] | several | 1.10.3.9 | ATZin9_CG10140 and ATZin9_CG10200 and ATZin9_CG10330 and ATZin9_CG10790 and AtCg00070 and AtCg00080 and AtCg00220 and AtCg00270 and AtCg00300 and AtCg00550 and AtCg00560 and AtCg00570 and AtCg00580 and AtCg00690 and AtCg00700 and ATZin9_1G15510 and ATZin9_1G42340 and ATZin9_1G59980 and ATZin9_1G70640 and ATZin9_2G15290 and ATZin9_2G30920 and ATZin9_3G30300 and ATZin9_3G46220 and ATZin9_4G14790 | -
photosystem II | 2 H2O, water [chloroplast] + 4 H+, proton [chloroplast] + 4 Photon [chloroplast] + 2 Plastoquinone-9 [chloroplast] -> O2, oxygen [chloroplast] + 4 H+, proton [thylakoidLumen] + 2 Plastoquinol-9 [chloroplast] | several | 1.10.3.9 | ATZin9_CG10140 and ATZin9_CG10200 and ATZin9_CG10320 and ATZin9_CG10800 and AtCg00070 and AtCg00080 and AtCg00220 and AtCg00270 and AtCg00300 and AtCg00550 and AtCg00560 and AtCg00570 and AtCg00580 and AtCg00690 and AtCg00700 and ATZin9_1G15510 and ATZin9_1G42340 and ATZin9_1G59980 and ATZin9_1G70640 and ATZin9_2G15290 and ATZin9_2G30920 and ATZin9_3G30300 and ATZin9_3G46220 and ATZin9_4G14790 | -
photosystem II | 2 H2O, water [chloroplast] + 4 H+, proton [chloroplast] + 4 Photon [chloroplast] + 2 Plastoquinone-9 [chloroplast] -> O2, oxygen [chloroplast] + 4 H+, proton [thylakoidLumen] + 2 Plastoquinol-9 [chloroplast] | several | 1.10.3.9 | ATZin9_CG10140 and ATZin9_CG10330 and ATZin9_CG10440 and ATZin9_CG10540 and AtCg00070 and AtCg00080 and AtCg00220 and AtCg00270 and AtCg00300 and AtCg00550 and AtCg00560 and AtCg00570 and AtCg00580 and AtCg00690 and AtCg00700 and ATZin9_1G15510 and ATZin9_1G42340 and ATZin9_1G59980 and ATZin9_1G70640 and ATZin9_2G15290 and ATZin9_2G30920 and ATZin9_3G30300 and ATZin9_3G46220 and ATZin9_4G14790 | -
photosystem II | 2 H2O, water [chloroplast] + 4 H+, proton [chloroplast] + 4 Photon [chloroplast] + 2 Plastoquinone-9 [chloroplast] -> O2, oxygen [chloroplast] + 4 H+, proton [thylakoidLumen] + 2 Plastoquinol-9 [chloroplast] | several | 1.10.3.9 | ATZin9_CG10140 and ATZin9_CG10320 and ATZin9_CG10440 and ATZin9_CG10550 and AtCg00070 and AtCg00080 and AtCg00220 and AtCg00270 and AtCg00300 and AtCg00550 and AtCg00560 and AtCg00570 and AtCg00580 and AtCg00690 and AtCg00700 and ATZin9_1G15510 and ATZin9_1G42340 and ATZin9_1G59980 and ATZin9_1G70640 and ATZin9_2G15290 and ATZin9_2G30920 and ATZin9_3G30300 and ATZin9_3G46220 and ATZin9_4G14790 | -
photosystem II | 2 H2O, water [chloroplast] + 4 H+, proton [chloroplast] + 4 Photon [chloroplast] + 2 Plastoquinone-9 [chloroplast] -> O2, oxygen [chloroplast] + 4 H+, proton [thylakoidLumen] + 2 Plastoquinol-9 [chloroplast] | several | 1.10.3.9 | ATZin9_CG10140 and ATZin9_CG10200 and ATZin9_CG10540 and ATZin9_CG10550 and AtCg00070 and AtCg00080 and AtCg00220 and AtCg00270 and AtCg00300 and AtCg00550 and AtCg00560 and AtCg00570 and AtCg00580 and AtCg00690 and AtCg00700 and ATZin9_1G15510 and ATZin9_1G42340 and ATZin9_1G59980 and ATZin9_1G70640 and ATZin9_2G15290 and ATZin9_2G30920 and ATZin9_3G30300 and ATZin9_3G46220 and ATZin9_4G14790 | -
photosystem II | 2 H2O, water [chloroplast] + 4 H+, proton [chloroplast] + 4 Photon [chloroplast] + 2 Plastoquinone-9 [chloroplast] -> O2, oxygen [chloroplast] + 4 H+, proton [thylakoidLumen] + 2 Plastoquinol-9 [chloroplast] | several | 1.10.3.9 | ATZin9_CG10040 and ATZin9_CG10200 and ATZin9_CG10330 and ATZin9_CG10860 and AtCg00070 and AtCg00080 and AtCg00220 and AtCg00270 and AtCg00300 and AtCg00550 and AtCg00560 and AtCg00570 and AtCg00580 and AtCg00690 and AtCg00700 and ATZin9_1G15510 and ATZin9_1G42340 and ATZin9_1G59980 and ATZin9_1G70640 and ATZin9_2G15290 and ATZin9_2G30920 and ATZin9_3G30300 and ATZin9_3G46220 and ATZin9_4G14790 | -
photosystem II | 2 H2O, water [chloroplast] + 4 H+, proton [chloroplast] + 4 Photon [chloroplast] + 2 Plastoquinone-9 [chloroplast] -> O2, oxygen [chloroplast] + 4 H+, proton [thylakoidLumen] + 2 Plastoquinol-9 [chloroplast] | several | 1.10.3.9 | ATZin9_CG10040 and ATZin9_CG10200 and ATZin9_CG10320 and ATZin9_CG10870 and AtCg00070 and AtCg00080 and AtCg00220 and AtCg00270 and AtCg00300 and AtCg00550 and AtCg00560 and AtCg00570 and AtCg00580 and AtCg00690 and AtCg00700 and ATZin9_1G15510 and ATZin9_1G42340 and ATZin9_1G59980 and ATZin9_1G70640 and ATZin9_2G15290 and ATZin9_2G30920 and ATZin9_3G30300 and ATZin9_3G46220 and ATZin9_4G14790 | -
photosystem II | 2 H2O, water [chloroplast] + 4 H+, proton [chloroplast] + 4 Photon [chloroplast] + 2 Plastoquinone-9 [chloroplast] -> O2, oxygen [chloroplast] + 4 H+, proton [thylakoidLumen] + 2 Plastoquinol-9 [chloroplast] | several | 1.10.3.9 | ATZin9_CG10040 and ATZin9_CG10200 and ATZin9_CG10330 and ATZin9_CG10790 and AtCg00070 and AtCg00080 and AtCg00220 and AtCg00270 and AtCg00300 and AtCg00550 and AtCg00560 and AtCg00570 and AtCg00580 and AtCg00690 and AtCg00700 and ATZin9_1G15510 and ATZin9_1G42340 and ATZin9_1G59980 and ATZin9_1G70640 and ATZin9_2G15290 and ATZin9_2G30920 and ATZin9_3G30300 and ATZin9_3G46220 and ATZin9_4G14790 | -
photosystem II | 2 H2O, water [chloroplast] + 4 H+, proton [chloroplast] + 4 Photon [chloroplast] + 2 Plastoquinone-9 [chloroplast] -> O2, oxygen [chloroplast] + 4 H+, proton [thylakoidLumen] + 2 Plastoquinol-9 [chloroplast] | several | 1.10.3.9 | ATZin9_CG10040 and ATZin9_CG10200 and ATZin9_CG10320 and ATZin9_CG10800 and AtCg00070 and AtCg00080 and AtCg00220 and AtCg00270 and AtCg00300 and AtCg00550 and AtCg00560 and AtCg00570 and AtCg00580 and AtCg00690 and AtCg00700 and ATZin9_1G15510 and ATZin9_1G42340 and ATZin9_1G59980 and ATZin9_1G70640 and ATZin9_2G15290 and ATZin9_2G30920 and ATZin9_3G30300 and ATZin9_3G46220 and ATZin9_4G14790 | -
photosystem II | 2 H2O, water [chloroplast] + 4 H+, proton [chloroplast] + 4 Photon [chloroplast] + 2 Plastoquinone-9 [chloroplast] -> O2, oxygen [chloroplast] + 4 H+, proton [thylakoidLumen] + 2 Plastoquinol-9 [chloroplast] | several | 1.10.3.9 | ATZin9_CG10040 and ATZin9_CG10330 and ATZin9_CG10440 and ATZin9_CG10540 and AtCg00070 and AtCg00080 and AtCg00220 and AtCg00270 and AtCg00300 and AtCg00550 and AtCg00560 and AtCg00570 and AtCg00580 and AtCg00690 and AtCg00700 and ATZin9_1G15510 and ATZin9_1G42340 and ATZin9_1G59980 and ATZin9_1G70640 and ATZin9_2G15290 and ATZin9_2G30920 and ATZin9_3G30300 and ATZin9_3G46220 and ATZin9_4G14790 | -
photosystem II | 2 H2O, water [chloroplast] + 4 H+, proton [chloroplast] + 4 Photon [chloroplast] + 2 Plastoquinone-9 [chloroplast] -> O2, oxygen [chloroplast] + 4 H+, proton [thylakoidLumen] + 2 Plastoquinol-9 [chloroplast] | several | 1.10.3.9 | ATZin9_CG10200 and ATZin9_CG10320 and ATZin9_CG10870 and ATZin9_CG11200 and AtCg00070 and AtCg00080 and AtCg00220 and AtCg00270 and AtCg00300 and AtCg00550 and AtCg00560 and AtCg00570 and AtCg00580 and AtCg00690 and AtCg00700 and ATZin9_1G15510 and ATZin9_1G42340 and ATZin9_1G59980 and ATZin9_1G70640 and ATZin9_2G15290 and ATZin9_2G30920 and ATZin9_3G30300 and ATZin9_4G28790 and ATZin9_5G64690 | -
photosystem II | 2 H2O, water [chloroplast] + 4 H+, proton [chloroplast] + 4 Photon [chloroplast] + 2 Plastoquinone-9 [chloroplast] -> O2, oxygen [chloroplast] + 4 H+, proton [thylakoidLumen] + 2 Plastoquinol-9 [chloroplast] | several | 1.10.3.9 | ATZin9_CG10040 and ATZin9_CG10320 and ATZin9_CG10440 and ATZin9_CG10550 and AtCg00070 and AtCg00080 and AtCg00220 and AtCg00270 and AtCg00300 and AtCg00550 and AtCg00560 and AtCg00570 and AtCg00580 and AtCg00690 and AtCg00700 and ATZin9_1G15510 and ATZin9_1G42340 and ATZin9_1G59980 and ATZin9_1G70640 and ATZin9_2G15290 and ATZin9_2G30920 and ATZin9_3G30300 and ATZin9_3G46220 and ATZin9_4G14790 | -
photosystem II | 2 H2O, water [chloroplast] + 4 H+, proton [chloroplast] + 4 Photon [chloroplast] + 2 Plastoquinone-9 [chloroplast] -> O2, oxygen [chloroplast] + 4 H+, proton [thylakoidLumen] + 2 Plastoquinol-9 [chloroplast] | several | 1.10.3.9 | ATZin9_CG10040 and ATZin9_CG10200 and ATZin9_CG10540 and ATZin9_CG10550 and AtCg00070 and AtCg00080 and AtCg00220 and AtCg00270 and AtCg00300 and AtCg00550 and AtCg00560 and AtCg00570 and AtCg00580 and AtCg00690 and AtCg00700 and ATZin9_1G15510 and ATZin9_1G42340 and ATZin9_1G59980 and ATZin9_1G70640 and ATZin9_2G15290 and ATZin9_2G30920 and ATZin9_3G30300 and ATZin9_3G46220 and ATZin9_4G14790 | -
photosystem II | 2 H2O, water [chloroplast] + 4 H+, proton [chloroplast] + 4 Photon [chloroplast] + 2 Plastoquinone-9 [chloroplast] -> O2, oxygen [chloroplast] + 4 H+, proton [thylakoidLumen] + 2 Plastoquinol-9 [chloroplast] | several | 1.10.3.9 | ATZin9_CG10140 and ATZin9_CG10320 and ATZin9_CG10330 and ATZin9_CG10440 and AtCg00070 and AtCg00080 and AtCg00220 and AtCg00270 and AtCg00300 and AtCg00550 and AtCg00560 and AtCg00570 and AtCg00580 and AtCg00690 and AtCg00700 and ATZin9_1G15510 and ATZin9_1G42340 and ATZin9_1G59980 and ATZin9_1G70640 and ATZin9_2G15290 and ATZin9_2G30920 and ATZin9_3G30300 and ATZin9_3G46220 and ATZin9_4G14790 | -
photosystem II | 2 H2O, water [chloroplast] + 4 H+, proton [chloroplast] + 4 Photon [chloroplast] + 2 Plastoquinone-9 [chloroplast] -> O2, oxygen [chloroplast] + 4 H+, proton [thylakoidLumen] + 2 Plastoquinol-9 [chloroplast] | several | 1.10.3.9 | ATZin9_CG10140 and ATZin9_CG10200 and ATZin9_CG10330 and ATZin9_CG10540 and AtCg00070 and AtCg00080 and AtCg00220 and AtCg00270 and AtCg00300 and AtCg00550 and AtCg00560 and AtCg00570 and AtCg00580 and AtCg00690 and AtCg00700 and ATZin9_1G15510 and ATZin9_1G42340 and ATZin9_1G59980 and ATZin9_1G70640 and ATZin9_2G15290 and ATZin9_2G30920 and ATZin9_3G30300 and ATZin9_3G46220 and ATZin9_4G14790 | -
photosystem II | 2 H2O, water [chloroplast] + 4 H+, proton [chloroplast] + 4 Photon [chloroplast] + 2 Plastoquinone-9 [chloroplast] -> O2, oxygen [chloroplast] + 4 H+, proton [thylakoidLumen] + 2 Plastoquinol-9 [chloroplast] | several | 1.10.3.9 | ATZin9_CG10140 and ATZin9_CG10200 and ATZin9_CG10320 and ATZin9_CG10550 and AtCg00070 and AtCg00080 and AtCg00220 and AtCg00270 and AtCg00300 and AtCg00550 and AtCg00560 and AtCg00570 and AtCg00580 and AtCg00690 and AtCg00700 and ATZin9_1G15510 and ATZin9_1G42340 and ATZin9_1G59980 and ATZin9_1G70640 and ATZin9_2G15290 and ATZin9_2G30920 and ATZin9_3G30300 and ATZin9_3G46220 and ATZin9_4G14790 | -
photosystem II | 2 H2O, water [chloroplast] + 4 H+, proton [chloroplast] + 4 Photon [chloroplast] + 2 Plastoquinone-9 [chloroplast] -> O2, oxygen [chloroplast] + 4 H+, proton [thylakoidLumen] + 2 Plastoquinol-9 [chloroplast] | several | 1.10.3.9 | ATZin9_CG10040 and ATZin9_CG10320 and ATZin9_CG10330 and ATZin9_CG10440 and AtCg00070 and AtCg00080 and AtCg00220 and AtCg00270 and AtCg00300 and AtCg00550 and AtCg00560 and AtCg00570 and AtCg00580 and AtCg00690 and AtCg00700 and ATZin9_1G15510 and ATZin9_1G42340 and ATZin9_1G59980 and ATZin9_1G70640 and ATZin9_2G15290 and ATZin9_2G30920 and ATZin9_3G30300 and ATZin9_3G46220 and ATZin9_4G14790 | -
photosystem II | 2 H2O, water [chloroplast] + 4 H+, proton [chloroplast] + 4 Photon [chloroplast] + 2 Plastoquinone-9 [chloroplast] -> O2, oxygen [chloroplast] + 4 H+, proton [thylakoidLumen] + 2 Plastoquinol-9 [chloroplast] | several | 1.10.3.9 | ATZin9_CG10040 and ATZin9_CG10200 and ATZin9_CG10330 and ATZin9_CG10540 and AtCg00070 and AtCg00080 and AtCg00220 and AtCg00270 and AtCg00300 and AtCg00550 and AtCg00560 and AtCg00570 and AtCg00580 and AtCg00690 and AtCg00700 and ATZin9_1G15510 and ATZin9_1G42340 and ATZin9_1G59980 and ATZin9_1G70640 and ATZin9_2G15290 and ATZin9_2G30920 and ATZin9_3G30300 and ATZin9_3G46220 and ATZin9_4G14790 | -
photosystem II | 2 H2O, water [chloroplast] + 4 H+, proton [chloroplast] + 4 Photon [chloroplast] + 2 Plastoquinone-9 [chloroplast] -> O2, oxygen [chloroplast] + 4 H+, proton [thylakoidLumen] + 2 Plastoquinol-9 [chloroplast] | several | 1.10.3.9 | ATZin9_CG10040 and ATZin9_CG10200 and ATZin9_CG10320 and ATZin9_CG10550 and AtCg00070 and AtCg00080 and AtCg00220 and AtCg00270 and AtCg00300 and AtCg00550 and AtCg00560 and AtCg00570 and AtCg00580 and AtCg00690 and AtCg00700 and ATZin9_1G15510 and ATZin9_1G42340 and ATZin9_1G59980 and ATZin9_1G70640 and ATZin9_2G15290 and ATZin9_2G30920 and ATZin9_3G30300 and ATZin9_3G46220 and ATZin9_4G14790 | -
photosystem II | 2 H2O, water [chloroplast] + 4 H+, proton [chloroplast] + 4 Photon [chloroplast] + 2 Plastoquinone-9 [chloroplast] -> O2, oxygen [chloroplast] + 4 H+, proton [thylakoidLumen] + 2 Plastoquinol-9 [chloroplast] | several | 1.10.3.9 | ATZin9_CG10140 and ATZin9_CG10200 and ATZin9_CG10320 and ATZin9_CG10330 and AtCg00070 and AtCg00080 and AtCg00220 and AtCg00270 and AtCg00300 and AtCg00550 and AtCg00560 and AtCg00570 and AtCg00580 and AtCg00690 and AtCg00700 and ATZin9_1G15510 and ATZin9_1G42340 and ATZin9_1G59980 and ATZin9_1G70640 and ATZin9_2G15290 and ATZin9_2G30920 and ATZin9_3G30300 and ATZin9_3G46220 and ATZin9_4G14790 | -
photosystem II | 2 H2O, water [chloroplast] + 4 H+, proton [chloroplast] + 4 Photon [chloroplast] + 2 Plastoquinone-9 [chloroplast] -> O2, oxygen [chloroplast] + 4 H+, proton [thylakoidLumen] + 2 Plastoquinol-9 [chloroplast] | several | 1.10.3.9 | ATZin9_CG10040 and ATZin9_CG10200 and ATZin9_CG10320 and ATZin9_CG10330 and AtCg00070 and AtCg00080 and AtCg00220 and AtCg00270 and AtCg00300 and AtCg00550 and AtCg00560 and AtCg00570 and AtCg00580 and AtCg00690 and AtCg00700 and ATZin9_1G15510 and ATZin9_1G42340 and ATZin9_1G59980 and ATZin9_1G70640 and ATZin9_2G15290 and ATZin9_2G30920 and ATZin9_3G30300 and ATZin9_3G46220 and ATZin9_4G14790 | -
photosystem II | 2 H2O, water [chloroplast] + 4 H+, proton [chloroplast] + 4 Photon [chloroplast] + 2 Plastoquinone-9 [chloroplast] -> O2, oxygen [chloroplast] + 4 H+, proton [thylakoidLumen] + 2 Plastoquinol-9 [chloroplast] | several | 1.10.3.9 | ATZin9_CG10440 and ATZin9_CG10790 and ATZin9_CG10940 and ATZin9_CG11200 and AtCg00070 and AtCg00080 and AtCg00220 and AtCg00270 and AtCg00300 and AtCg00550 and AtCg00560 and AtCg00570 and AtCg00580 and AtCg00690 and AtCg00700 and ATZin9_1G15510 and ATZin9_1G42340 and ATZin9_1G59980 and ATZin9_1G70640 and ATZin9_2G15290 and ATZin9_2G30920 and ATZin9_3G30300 and ATZin9_4G28790 and ATZin9_5G64690 | -
photosystem II | 2 H2O, water [chloroplast] + 4 H+, proton [chloroplast] + 4 Photon [chloroplast] + 2 Plastoquinone-9 [chloroplast] -> O2, oxygen [chloroplast] + 4 H+, proton [thylakoidLumen] + 2 Plastoquinol-9 [chloroplast] | several | 1.10.3.9 | ATZin9_CG10200 and ATZin9_CG10330 and ATZin9_CG10860 and ATZin9_CG11140 and AtCg00070 and AtCg00080 and AtCg00220 and AtCg00270 and AtCg00300 and AtCg00550 and AtCg00560 and AtCg00570 and AtCg00580 and AtCg00690 and AtCg00700 and ATZin9_1G15510 and ATZin9_1G42340 and ATZin9_1G59980 and ATZin9_1G70640 and ATZin9_2G15290 and ATZin9_2G30920 and ATZin9_3G30300 and ATZin9_4G28790 and ATZin9_5G64690 | -
photosystem II | 2 H2O, water [chloroplast] + 4 H+, proton [chloroplast] + 4 Photon [chloroplast] + 2 Plastoquinone-9 [chloroplast] -> O2, oxygen [chloroplast] + 4 H+, proton [thylakoidLumen] + 2 Plastoquinol-9 [chloroplast] | several | 1.10.3.9 | ATZin9_CG10440 and ATZin9_CG10930 and ATZin9_CG10940 and ATZin9_CG11200 and AtCg00070 and AtCg00080 and AtCg00220 and AtCg00270 and AtCg00300 and AtCg00550 and AtCg00560 and AtCg00570 and AtCg00580 and AtCg00690 and AtCg00700 and ATZin9_1G15510 and ATZin9_1G42340 and ATZin9_1G59980 and ATZin9_1G70640 and ATZin9_2G15290 and ATZin9_2G30920 and ATZin9_3G30300 and ATZin9_4G28790 and ATZin9_5G64690 | -
photosystem II | 2 H2O, water [chloroplast] + 4 H+, proton [chloroplast] + 4 Photon [chloroplast] + 2 Plastoquinone-9 [chloroplast] -> O2, oxygen [chloroplast] + 4 H+, proton [thylakoidLumen] + 2 Plastoquinol-9 [chloroplast] | several | 1.10.3.9 | ATZin9_CG10200 and ATZin9_CG10320 and ATZin9_CG10870 and ATZin9_CG11140 and AtCg00070 and AtCg00080 and AtCg00220 and AtCg00270 and AtCg00300 and AtCg00550 and AtCg00560 and AtCg00570 and AtCg00580 and AtCg00690 and AtCg00700 and ATZin9_1G15510 and ATZin9_1G42340 and ATZin9_1G59980 and ATZin9_1G70640 and ATZin9_2G15290 and ATZin9_2G30920 and ATZin9_3G30300 and ATZin9_4G28790 and ATZin9_5G64690 | -
photosystem II | 2 H2O, water [chloroplast] + 4 H+, proton [chloroplast] + 4 Photon [chloroplast] + 2 Plastoquinone-9 [chloroplast] -> O2, oxygen [chloroplast] + 4 H+, proton [thylakoidLumen] + 2 Plastoquinol-9 [chloroplast] | several | 1.10.3.9 | ATZin9_CG10200 and ATZin9_CG10330 and ATZin9_CG10790 and ATZin9_CG11200 and AtCg00070 and AtCg00080 and AtCg00220 and AtCg00270 and AtCg00300 and AtCg00550 and AtCg00560 and AtCg00570 and AtCg00580 and AtCg00690 and AtCg00700 and ATZin9_1G15510 and ATZin9_1G42340 and ATZin9_1G59980 and ATZin9_1G70640 and ATZin9_2G15290 and ATZin9_2G30920 and ATZin9_3G30300 and ATZin9_4G28790 and ATZin9_5G64690 | -
photosystem II | 2 H2O, water [chloroplast] + 4 H+, proton [chloroplast] + 4 Photon [chloroplast] + 2 Plastoquinone-9 [chloroplast] -> O2, oxygen [chloroplast] + 4 H+, proton [thylakoidLumen] + 2 Plastoquinol-9 [chloroplast] | several | 1.10.3.9 | ATZin9_CG10200 and ATZin9_CG10320 and ATZin9_CG10800 and ATZin9_CG11200 and AtCg00070 and AtCg00080 and AtCg00220 and AtCg00270 and AtCg00300 and AtCg00550 and AtCg00560 and AtCg00570 and AtCg00580 and AtCg00690 and AtCg00700 and ATZin9_1G15510 and ATZin9_1G42340 and ATZin9_1G59980 and ATZin9_1G70640 and ATZin9_2G15290 and ATZin9_2G30920 and ATZin9_3G30300 and ATZin9_4G28790 and ATZin9_5G64690 | -
photosystem II | 2 H2O, water [chloroplast] + 4 H+, proton [chloroplast] + 4 Photon [chloroplast] + 2 Plastoquinone-9 [chloroplast] -> O2, oxygen [chloroplast] + 4 H+, proton [thylakoidLumen] + 2 Plastoquinol-9 [chloroplast] | several | 1.10.3.9 | ATZin9_CG10330 and ATZin9_CG10440 and ATZin9_CG10540 and ATZin9_CG11200 and AtCg00070 and AtCg00080 and AtCg00220 and AtCg00270 and AtCg00300 and AtCg00550 and AtCg00560 and AtCg00570 and AtCg00580 and AtCg00690 and AtCg00700 and ATZin9_1G15510 and ATZin9_1G42340 and ATZin9_1G59980 and ATZin9_1G70640 and ATZin9_2G15290 and ATZin9_2G30920 and ATZin9_3G30300 and ATZin9_4G28790 and ATZin9_5G64690 | -
photosystem II | 2 H2O, water [chloroplast] + 4 H+, proton [chloroplast] + 4 Photon [chloroplast] + 2 Plastoquinone-9 [chloroplast] -> O2, oxygen [chloroplast] + 4 H+, proton [thylakoidLumen] + 2 Plastoquinol-9 [chloroplast] | several | 1.10.3.9 | ATZin9_CG10320 and ATZin9_CG10440 and ATZin9_CG10550 and ATZin9_CG11200 and AtCg00070 and AtCg00080 and AtCg00220 and AtCg00270 and AtCg00300 and AtCg00550 and AtCg00560 and AtCg00570 and AtCg00580 and AtCg00690 and AtCg00700 and ATZin9_1G15510 and ATZin9_1G42340 and ATZin9_1G59980 and ATZin9_1G70640 and ATZin9_2G15290 and ATZin9_2G30920 and ATZin9_3G30300 and ATZin9_4G28790 and ATZin9_5G64690 | -
photosystem II | 2 H2O, water [chloroplast] + 4 H+, proton [chloroplast] + 4 Photon [chloroplast] + 2 Plastoquinone-9 [chloroplast] -> O2, oxygen [chloroplast] + 4 H+, proton [thylakoidLumen] + 2 Plastoquinol-9 [chloroplast] | several | 1.10.3.9 | ATZin9_CG10200 and ATZin9_CG10540 and ATZin9_CG10550 and ATZin9_CG11200 and AtCg00070 and AtCg00080 and AtCg00220 and AtCg00270 and AtCg00300 and AtCg00550 and AtCg00560 and AtCg00570 and AtCg00580 and AtCg00690 and AtCg00700 and ATZin9_1G15510 and ATZin9_1G42340 and ATZin9_1G59980 and ATZin9_1G70640 and ATZin9_2G15290 and ATZin9_2G30920 and ATZin9_3G30300 and ATZin9_4G28790 and ATZin9_5G64690 | -
photosystem II | 2 H2O, water [chloroplast] + 4 H+, proton [chloroplast] + 4 Photon [chloroplast] + 2 Plastoquinone-9 [chloroplast] -> O2, oxygen [chloroplast] + 4 H+, proton [thylakoidLumen] + 2 Plastoquinol-9 [chloroplast] | several | 1.10.3.9 | ATZin9_CG10200 and ATZin9_CG10330 and ATZin9_CG10790 and ATZin9_CG11140 and AtCg00070 and AtCg00080 and AtCg00220 and AtCg00270 and AtCg00300 and AtCg00550 and AtCg00560 and AtCg00570 and AtCg00580 and AtCg00690 and AtCg00700 and ATZin9_1G15510 and ATZin9_1G42340 and ATZin9_1G59980 and ATZin9_1G70640 and ATZin9_2G15290 and ATZin9_2G30920 and ATZin9_3G30300 and ATZin9_4G28790 and ATZin9_5G64690 | -
photosystem II | 2 H2O, water [chloroplast] + 4 H+, proton [chloroplast] + 4 Photon [chloroplast] + 2 Plastoquinone-9 [chloroplast] -> O2, oxygen [chloroplast] + 4 H+, proton [thylakoidLumen] + 2 Plastoquinol-9 [chloroplast] | several | 1.10.3.9 | ATZin9_CG10200 and ATZin9_CG10320 and ATZin9_CG10800 and ATZin9_CG11140 and AtCg00070 and AtCg00080 and AtCg00220 and AtCg00270 and AtCg00300 and AtCg00550 and AtCg00560 and AtCg00570 and AtCg00580 and AtCg00690 and AtCg00700 and ATZin9_1G15510 and ATZin9_1G42340 and ATZin9_1G59980 and ATZin9_1G70640 and ATZin9_2G15290 and ATZin9_2G30920 and ATZin9_3G30300 and ATZin9_4G28790 and ATZin9_5G64690 | -
photosystem II | 2 H2O, water [chloroplast] + 4 H+, proton [chloroplast] + 4 Photon [chloroplast] + 2 Plastoquinone-9 [chloroplast] -> O2, oxygen [chloroplast] + 4 H+, proton [thylakoidLumen] + 2 Plastoquinol-9 [chloroplast] | several | 1.10.3.9 | ATZin9_CG10330 and ATZin9_CG10440 and ATZin9_CG10540 and ATZin9_CG11140 and AtCg00070 and AtCg00080 and AtCg00220 and AtCg00270 and AtCg00300 and AtCg00550 and AtCg00560 and AtCg00570 and AtCg00580 and AtCg00690 and AtCg00700 and ATZin9_1G15510 and ATZin9_1G42340 and ATZin9_1G59980 and ATZin9_1G70640 and ATZin9_2G15290 and ATZin9_2G30920 and ATZin9_3G30300 and ATZin9_4G28790 and ATZin9_5G64690 | -
photosystem II | 2 H2O, water [chloroplast] + 4 H+, proton [chloroplast] + 4 Photon [chloroplast] + 2 Plastoquinone-9 [chloroplast] -> O2, oxygen [chloroplast] + 4 H+, proton [thylakoidLumen] + 2 Plastoquinol-9 [chloroplast] | several | 1.10.3.9 | ATZin9_CG10440 and ATZin9_CG10860 and ATZin9_CG10870 and ATZin9_CG11140 and AtCg00070 and AtCg00080 and AtCg00220 and AtCg00270 and AtCg00300 and AtCg00550 and AtCg00560 and AtCg00570 and AtCg00580 and AtCg00690 and AtCg00700 and ATZin9_1G15510 and ATZin9_1G42340 and ATZin9_1G59980 and ATZin9_1G70640 and ATZin9_2G15290 and ATZin9_2G30920 and ATZin9_3G30300 and ATZin9_4G28790 and ATZin9_5G64690 | -
photosystem II | 2 H2O, water [chloroplast] + 4 H+, proton [chloroplast] + 4 Photon [chloroplast] + 2 Plastoquinone-9 [chloroplast] -> O2, oxygen [chloroplast] + 4 H+, proton [thylakoidLumen] + 2 Plastoquinol-9 [chloroplast] | several | 1.10.3.9 | ATZin9_CG10320 and ATZin9_CG10440 and ATZin9_CG10550 and ATZin9_CG11140 and AtCg00070 and AtCg00080 and AtCg00220 and AtCg00270 and AtCg00300 and AtCg00550 and AtCg00560 and AtCg00570 and AtCg00580 and AtCg00690 and AtCg00700 and ATZin9_1G15510 and ATZin9_1G42340 and ATZin9_1G59980 and ATZin9_1G70640 and ATZin9_2G15290 and ATZin9_2G30920 and ATZin9_3G30300 and ATZin9_4G28790 and ATZin9_5G64690 | -
photosystem II | 2 H2O, water [chloroplast] + 4 H+, proton [chloroplast] + 4 Photon [chloroplast] + 2 Plastoquinone-9 [chloroplast] -> O2, oxygen [chloroplast] + 4 H+, proton [thylakoidLumen] + 2 Plastoquinol-9 [chloroplast] | several | 1.10.3.9 | ATZin9_CG10140 and ATZin9_CG10440 and ATZin9_CG10930 and ATZin9_CG10940 and AtCg00070 and AtCg00080 and AtCg00220 and AtCg00270 and AtCg00300 and AtCg00550 and AtCg00560 and AtCg00570 and AtCg00580 and AtCg00690 and AtCg00700 and ATZin9_1G15510 and ATZin9_1G42340 and ATZin9_1G59980 and ATZin9_1G70640 and ATZin9_2G15290 and ATZin9_2G30920 and ATZin9_3G30300 and ATZin9_4G28790 and ATZin9_5G64690 | -
photosystem II | 2 H2O, water [chloroplast] + 4 H+, proton [chloroplast] + 4 Photon [chloroplast] + 2 Plastoquinone-9 [chloroplast] -> O2, oxygen [chloroplast] + 4 H+, proton [thylakoidLumen] + 2 Plastoquinol-9 [chloroplast] | several | 1.10.3.9 | ATZin9_CG10200 and ATZin9_CG10540 and ATZin9_CG10550 and ATZin9_CG11140 and AtCg00070 and AtCg00080 and AtCg00220 and AtCg00270 and AtCg00300 and AtCg00550 and AtCg00560 and AtCg00570 and AtCg00580 and AtCg00690 and AtCg00700 and ATZin9_1G15510 and ATZin9_1G42340 and ATZin9_1G59980 and ATZin9_1G70640 and ATZin9_2G15290 and ATZin9_2G30920 and ATZin9_3G30300 and ATZin9_4G28790 and ATZin9_5G64690 | -
photosystem II | 2 H2O, water [chloroplast] + 4 H+, proton [chloroplast] + 4 Photon [chloroplast] + 2 Plastoquinone-9 [chloroplast] -> O2, oxygen [chloroplast] + 4 H+, proton [thylakoidLumen] + 2 Plastoquinol-9 [chloroplast] | several | 1.10.3.9 | ATZin9_CG10140 and ATZin9_CG10440 and ATZin9_CG10870 and ATZin9_CG10930 and AtCg00070 and AtCg00080 and AtCg00220 and AtCg00270 and AtCg00300 and AtCg00550 and AtCg00560 and AtCg00570 and AtCg00580 and AtCg00690 and AtCg00700 and ATZin9_1G15510 and ATZin9_1G42340 and ATZin9_1G59980 and ATZin9_1G70640 and ATZin9_2G15290 and ATZin9_2G30920 and ATZin9_3G30300 and ATZin9_4G28790 and ATZin9_5G64690 | -
photosystem II | 2 H2O, water [chloroplast] + 4 H+, proton [chloroplast] + 4 Photon [chloroplast] + 2 Plastoquinone-9 [chloroplast] -> O2, oxygen [chloroplast] + 4 H+, proton [thylakoidLumen] + 2 Plastoquinol-9 [chloroplast] | several | 1.10.3.9 | ATZin9_CG10140 and ATZin9_CG10440 and ATZin9_CG10860 and ATZin9_CG10940 and AtCg00070 and AtCg00080 and AtCg00220 and AtCg00270 and AtCg00300 and AtCg00550 and AtCg00560 and AtCg00570 and AtCg00580 and AtCg00690 and AtCg00700 and ATZin9_1G15510 and ATZin9_1G42340 and ATZin9_1G59980 and ATZin9_1G70640 and ATZin9_2G15290 and ATZin9_2G30920 and ATZin9_3G30300 and ATZin9_4G28790 and ATZin9_5G64690 | -
photosystem II | 2 H2O, water [chloroplast] + 4 H+, proton [chloroplast] + 4 Photon [chloroplast] + 2 Plastoquinone-9 [chloroplast] -> O2, oxygen [chloroplast] + 4 H+, proton [thylakoidLumen] + 2 Plastoquinol-9 [chloroplast] | several | 1.10.3.9 | ATZin9_CG10040 and ATZin9_CG10440 and ATZin9_CG10930 and ATZin9_CG10940 and AtCg00070 and AtCg00080 and AtCg00220 and AtCg00270 and AtCg00300 and AtCg00550 and AtCg00560 and AtCg00570 and AtCg00580 and AtCg00690 and AtCg00700 and ATZin9_1G15510 and ATZin9_1G42340 and ATZin9_1G59980 and ATZin9_1G70640 and ATZin9_2G15290 and ATZin9_2G30920 and ATZin9_3G30300 and ATZin9_4G28790 and ATZin9_5G64690 | -
photosystem II | 2 H2O, water [chloroplast] + 4 H+, proton [chloroplast] + 4 Photon [chloroplast] + 2 Plastoquinone-9 [chloroplast] -> O2, oxygen [chloroplast] + 4 H+, proton [thylakoidLumen] + 2 Plastoquinol-9 [chloroplast] | several | 1.10.3.9 | ATZin9_CG10140 and ATZin9_CG10440 and ATZin9_CG10860 and ATZin9_CG10870 and AtCg00070 and AtCg00080 and AtCg00220 and AtCg00270 and AtCg00300 and AtCg00550 and AtCg00560 and AtCg00570 and AtCg00580 and AtCg00690 and AtCg00700 and ATZin9_1G15510 and ATZin9_1G42340 and ATZin9_1G59980 and ATZin9_1G70640 and ATZin9_2G15290 and ATZin9_2G30920 and ATZin9_3G30300 and ATZin9_4G28790 and ATZin9_5G64690 | -
photosystem II | 2 H2O, water [chloroplast] + 4 H+, proton [chloroplast] + 4 Photon [chloroplast] + 2 Plastoquinone-9 [chloroplast] -> O2, oxygen [chloroplast] + 4 H+, proton [thylakoidLumen] + 2 Plastoquinol-9 [chloroplast] | several | 1.10.3.9 | ATZin9_CG10140 and ATZin9_CG10440 and ATZin9_CG10800 and ATZin9_CG10930 and AtCg00070 and AtCg00080 and AtCg00220 and AtCg00270 and AtCg00300 and AtCg00550 and AtCg00560 and AtCg00570 and AtCg00580 and AtCg00690 and AtCg00700 and ATZin9_1G15510 and ATZin9_1G42340 and ATZin9_1G59980 and ATZin9_1G70640 and ATZin9_2G15290 and ATZin9_2G30920 and ATZin9_3G30300 and ATZin9_4G28790 and ATZin9_5G64690 | -
photosystem II | 2 H2O, water [chloroplast] + 4 H+, proton [chloroplast] + 4 Photon [chloroplast] + 2 Plastoquinone-9 [chloroplast] -> O2, oxygen [chloroplast] + 4 H+, proton [thylakoidLumen] + 2 Plastoquinol-9 [chloroplast] | several | 1.10.3.9 | ATZin9_CG10140 and ATZin9_CG10440 and ATZin9_CG10790 and ATZin9_CG10940 and AtCg00070 and AtCg00080 and AtCg00220 and AtCg00270 and AtCg00300 and AtCg00550 and AtCg00560 and AtCg00570 and AtCg00580 and AtCg00690 and AtCg00700 and ATZin9_1G15510 and ATZin9_1G42340 and ATZin9_1G59980 and ATZin9_1G70640 and ATZin9_2G15290 and ATZin9_2G30920 and ATZin9_3G30300 and ATZin9_4G28790 and ATZin9_5G64690 | -
photosystem II | 2 H2O, water [chloroplast] + 4 H+, proton [chloroplast] + 4 Photon [chloroplast] + 2 Plastoquinone-9 [chloroplast] -> O2, oxygen [chloroplast] + 4 H+, proton [thylakoidLumen] + 2 Plastoquinol-9 [chloroplast] | several | 1.10.3.9 | ATZin9_CG10320 and ATZin9_CG10330 and ATZin9_CG10440 and ATZin9_CG11200 and AtCg00070 and AtCg00080 and AtCg00220 and AtCg00270 and AtCg00300 and AtCg00550 and AtCg00560 and AtCg00570 and AtCg00580 and AtCg00690 and AtCg00700 and ATZin9_1G15510 and ATZin9_1G42340 and ATZin9_1G59980 and ATZin9_1G70640 and ATZin9_2G15290 and ATZin9_2G30920 and ATZin9_3G30300 and ATZin9_4G28790 and ATZin9_5G64690 | -
ATP phosphohydrolase | H2O, water + Adenosine 5-triphosphate -> Adenosine 5-diphosphate + Orthophosphate + H+, proton | chloroplast | 3.6.1.5, 3.6.1.8, 3.6.1.15, 3.6.1.-, 7.1.2.2 | ATZin9_1G28430 and ATZin9_5G64330 | -

Subsystem: Lightreactions